Generated by homology with MetaCyc database (JunGeng/Microbiota-D3): L-isoleucine biosynthesis III
Organism: Streptococcus sp. oral taxon 071 str. 73H25AP
3 reactions and 4 genes.

1. (S)-2-aceto-2-hydroxybutanoate synthase;acetohydroxybutanoate synthase;pyruvate:2-oxobutanoate acetaldehydetransferase (decarboxylating), EC 2.2.1.6
   2-oxobutanoate + H+ + pyruvate → (S)-2-aceto-2-hydroxybutanoate + CO2  (system)
   Genes: WP_000411734.1 or WP_001253807.1
   Rhea 27655; KEGG R08648

2. (R)-2,3-dihydroxy-3-methylpentanoate isomeroreductase;(R)-2,3-dihydroxy-3-methylpentanoate:NADP+ oxidoreductase (isomerizing), EC 1.1.1.86
   (S)-2-aceto-2-hydroxybutanoate + NADPH + H+ → (R)-2,3-dihydroxy-3-methylpentanoate + NADP+  (system)
   Genes: WP_000290680.1
   Rhea 13493

3. 2,3-dihydroxy-3-methylvalerate hydro-lyase;(R)-2,3-dihydroxy-3-methylpentanoate dehydratase;dihydroxy-acid dehydratase, EC 4.2.1.9
   (R)-2,3-dihydroxy-3-methylpentanoate → (S)-3-methyl-2-oxopentanoate + H2O  (system)
   Genes: WP_000137345.1
   Rhea 27695; KEGG R05070

Genes: WP_000137345.1, WP_000411734.1, WP_001253807.1, WP_000290680.1